Pathway: Metabolic pathways - Xenorhabdus bovienii CS03 (part 1 of 9)
KEGG pathway xbv01100
Organism: Xenorhabdus bovienii CS03 (Prokaryotes > Bacteria > Enterobacteria > Xenorhabdus)
The steps and any description are KEGG's general ones. This genome's genes are matched to them by orthology.
Class: Pathway map

Fatty acid biosynthesis, elongation (module M00083, complete in this genome)
Step 1: Acetyl-[acyl-carrier protein] + Malonyl-[acyl-carrier protein] <=> Acetoacetyl-[acp]. Acetyl-[acyl-carrier protein] + Malonyl-[acyl-carrier protein] <=> Acetoacetyl-[acp] + CO2 + Acyl-carrier protein (R04355, EC 2.3.1.179, 2.3.1.41). Catalysed by 3-oxoacyl-[acyl-carrier-protein] synthase I: XBW1_0619, fabB (XBW1_3180); 3-oxoacyl-[acyl-carrier-protein] synthase II: XBW1_0616, fabF (XBW1_2487), XBW1_3737, XBW1_3971, XBW1_4764.
Step 2: Acetoacetyl-[acp] <=> (3R)-3-Hydroxybutanoyl-[acyl-carrier protein]. (3R)-3-Hydroxybutanoyl-[acyl-carrier protein] + NADP+ <=> Acetoacetyl-[acp] + NADPH + H+ (R04533, EC 1.1.1.100). Catalysed by 3-oxoacyl-[acyl-carrier protein] reductase: fabG (XBW1_0617), XBW1_1580, fabG (XBW1_2489), fabG (XBW1_3130), yjgI (XBW1_4247), fabG (XBW1_4761).
Step 3: (3R)-3-Hydroxybutanoyl-[acyl-carrier protein] <=> But-2-enoyl-[acyl-carrier protein]. (3R)-3-Hydroxybutanoyl-[acyl-carrier protein] <=> But-2-enoyl-[acyl-carrier protein] + H2O (R04428, EC 4.2.1.59). Catalysed by 3-hydroxyacyl-[acyl-carrier protein] dehydratase / trans-2-decenoyl-[acyl-carrier protein] isomerase: fabA (XBW1_3269); 3-hydroxyacyl-[acyl-carrier-protein] dehydratase: XBW1_3967, XBW1_3968, fabZ (XBW1_4161).
Step 4: But-2-enoyl-[acyl-carrier protein] <=> Butyryl-[acp]. Butyryl-[acp] + NAD+ <=> But-2-enoyl-[acyl-carrier protein] + NADH + H+ (R04429, EC 1.3.1.9). Catalysed by enoyl-[acyl-carrier protein] reductase I: fabI (XBW1_2965). Alternatively: Butyryl-[acp] + NADP+ <=> But-2-enoyl-[acyl-carrier protein] + NADPH + H+ (R04430, EC 1.3.1.10). Catalysed by enoyl-[acyl-carrier protein] reductase I: fabI.
Step 5: Butyryl-[acp] + Malonyl-[acyl-carrier protein] <=> 3-Oxohexanoyl-[acp]. Butyryl-[acp] + Malonyl-[acyl-carrier protein] <=> 3-Oxohexanoyl-[acp] + CO2 + Acyl-carrier protein (R04952, EC 2.3.1.179, 2.3.1.41). Catalysed by 3-oxoacyl-[acyl-carrier-protein] synthase I: XBW1_0619, fabB; 3-oxoacyl-[acyl-carrier-protein] synthase II: XBW1_0616, fabF, XBW1_3737, XBW1_3971, XBW1_4764.
Step 6: 3-Oxohexanoyl-[acp] <=> (3R)-3-Hydroxyhexanoyl-[acyl-carrier protein]. (3R)-3-Hydroxyhexanoyl-[acyl-carrier protein] + NADP+ <=> 3-Oxohexanoyl-[acp] + NADPH + H+ (R04953, EC 1.1.1.100). Catalysed by 3-oxoacyl-[acyl-carrier protein] reductase: fabG, XBW1_1580, yjgI.
Step 7: (3R)-3-Hydroxyhexanoyl-[acyl-carrier protein] <=> trans-Hex-2-enoyl-[acp]. (3R)-3-Hydroxyhexanoyl-[acyl-carrier protein] <=> trans-Hex-2-enoyl-[acp] + H2O (R04954, EC 4.2.1.59). Catalysed by 3-hydroxyacyl-[acyl-carrier protein] dehydratase / trans-2-decenoyl-[acyl-carrier protein] isomerase: fabA; 3-hydroxyacyl-[acyl-carrier-protein] dehydratase: XBW1_3967, XBW1_3968, fabZ.
Step 8: trans-Hex-2-enoyl-[acp] <=> Hexanoyl-[acp]. Hexanoyl-[acp] + NAD+ <=> trans-Hex-2-enoyl-[acp] + NADH + H+ (R04955, EC 1.3.1.9). Catalysed by enoyl-[acyl-carrier protein] reductase I: fabI. Alternatively: Hexanoyl-[acp] + NADP+ <=> trans-Hex-2-enoyl-[acp] + NADPH + H+ (R04956, EC 1.3.1.10). Catalysed by enoyl-[acyl-carrier protein] reductase I: fabI.
Step 9: Hexanoyl-[acp] + Malonyl-[acyl-carrier protein] <=> 3-Oxooctanoyl-[acp]. Hexanoyl-[acp] + Malonyl-[acyl-carrier protein] <=> 3-Oxooctanoyl-[acp] + CO2 + Acyl-carrier protein (R04957, EC 2.3.1.179, 2.3.1.41). Catalysed by 3-oxoacyl-[acyl-carrier-protein] synthase I: XBW1_0619, fabB; 3-oxoacyl-[acyl-carrier-protein] synthase II: XBW1_0616, fabF, XBW1_3737, XBW1_3971, XBW1_4764.
Step 10: 3-Oxooctanoyl-[acp] <=> (3R)-3-Hydroxyoctanoyl-[acyl-carrier protein]. (3R)-3-Hydroxyoctanoyl-[acyl-carrier protein] + NADP+ <=> 3-Oxooctanoyl-[acp] + NADPH + H+ (R04536, EC 1.1.1.100). Catalysed by 3-oxoacyl-[acyl-carrier protein] reductase: fabG, XBW1_1580, yjgI.
Step 11: (3R)-3-Hydroxyoctanoyl-[acyl-carrier protein] <=> trans-Oct-2-enoyl-[acp]. (3R)-3-Hydroxyoctanoyl-[acyl-carrier protein] <=> trans-Oct-2-enoyl-[acp] + H2O (R04537, EC 4.2.1.59). Catalysed by 3-hydroxyacyl-[acyl-carrier protein] dehydratase / trans-2-decenoyl-[acyl-carrier protein] isomerase: fabA; 3-hydroxyacyl-[acyl-carrier-protein] dehydratase: XBW1_3967, XBW1_3968, fabZ.
Step 12: trans-Oct-2-enoyl-[acp] <=> Octanoyl-[acp]. Octanoyl-[acp] + NAD+ <=> trans-Oct-2-enoyl-[acp] + NADH + H+ (R04958, EC 1.3.1.9). Catalysed by enoyl-[acyl-carrier protein] reductase I: fabI. Alternatively: Octanoyl-[acp] + NADP+ <=> trans-Oct-2-enoyl-[acp] + NADPH + H+ (R04959, EC 1.3.1.10). Catalysed by enoyl-[acyl-carrier protein] reductase I: fabI.
Step 13: Octanoyl-[acp] + Malonyl-[acyl-carrier protein] <=> 3-Oxodecanoyl-[acp]. Octanoyl-[acp] + Malonyl-[acyl-carrier protein] <=> 3-Oxodecanoyl-[acp] + CO2 + Acyl-carrier protein (R04960, EC 2.3.1.179, 2.3.1.41). Catalysed by 3-oxoacyl-[acyl-carrier-protein] synthase I: XBW1_0619, fabB; 3-oxoacyl-[acyl-carrier-protein] synthase II: XBW1_0616, fabF, XBW1_3737, XBW1_3971, XBW1_4764.
Step 14: 3-Oxodecanoyl-[acp] <=> (3R)-3-Hydroxydecanoyl-[acyl-carrier protein]. (3R)-3-Hydroxydecanoyl-[acyl-carrier protein] + NADP+ <=> 3-Oxodecanoyl-[acp] + NADPH (R04534, EC 1.1.1.100). Catalysed by 3-oxoacyl-[acyl-carrier protein] reductase: fabG, XBW1_1580, yjgI.
Step 15: (3R)-3-Hydroxydecanoyl-[acyl-carrier protein] <=> trans-Dec-2-enoyl-[acp]. (3R)-3-Hydroxydecanoyl-[acyl-carrier protein] <=> trans-Dec-2-enoyl-[acp] + H2O (R04535, EC 4.2.1.59). Catalysed by 3-hydroxyacyl-[acyl-carrier protein] dehydratase / trans-2-decenoyl-[acyl-carrier protein] isomerase: fabA; 3-hydroxyacyl-[acyl-carrier-protein] dehydratase: XBW1_3967, XBW1_3968, fabZ.
Step 16: trans-Dec-2-enoyl-[acp] <=> Decanoyl-[acp]. Decanoyl-[acp] + NAD+ <=> trans-Dec-2-enoyl-[acp] + NADH + H+ (R04961, EC 1.3.1.9). Catalysed by enoyl-[acyl-carrier protein] reductase I: fabI. Alternatively: Decanoyl-[acp] + NADP+ <=> trans-Dec-2-enoyl-[acp] + NADPH + H+ (R04962, EC 1.3.1.10). Catalysed by enoyl-[acyl-carrier protein] reductase I: fabI.
Step 17: Decanoyl-[acp] + Malonyl-[acyl-carrier protein] <=> 3-Oxododecanoyl-[acp]. Decanoyl-[acp] + Malonyl-[acyl-carrier protein] <=> 3-Oxododecanoyl-[acp] + CO2 + Acyl-carrier protein (R04963, EC 2.3.1.179, 2.3.1.41). Catalysed by 3-oxoacyl-[acyl-carrier-protein] synthase I: XBW1_0619, fabB; 3-oxoacyl-[acyl-carrier-protein] synthase II: XBW1_0616, fabF, XBW1_3737, XBW1_3971, XBW1_4764.
Step 18: 3-Oxododecanoyl-[acp] <=> (3R)-3-Hydroxydodecanoyl-[acyl-carrier protein]. (3R)-3-Hydroxydodecanoyl-[acyl-carrier protein] + NADP+ <=> 3-Oxododecanoyl-[acp] + NADPH + H+ (R04964, EC 1.1.1.100). Catalysed by 3-oxoacyl-[acyl-carrier protein] reductase: fabG, XBW1_1580, yjgI.
Step 19: (3R)-3-Hydroxydodecanoyl-[acyl-carrier protein] <=> trans-Dodec-2-enoyl-[acp]. (3R)-3-Hydroxydodecanoyl-[acyl-carrier protein] <=> trans-Dodec-2-enoyl-[acp] + H2O (R04965, EC 4.2.1.59). Catalysed by 3-hydroxyacyl-[acyl-carrier protein] dehydratase / trans-2-decenoyl-[acyl-carrier protein] isomerase: fabA; 3-hydroxyacyl-[acyl-carrier-protein] dehydratase: XBW1_3967, XBW1_3968, fabZ.
Step 20: trans-Dodec-2-enoyl-[acp] <=> Dodecanoyl-[acyl-carrier protein]. Dodecanoyl-[acyl-carrier protein] + NAD+ <=> trans-Dodec-2-enoyl-[acp] + NADH + H+ (R04724, EC 1.3.1.9). Catalysed by enoyl-[acyl-carrier protein] reductase I: fabI. Alternatively: Dodecanoyl-[acyl-carrier protein] + NADP+ <=> trans-Dodec-2-enoyl-[acp] + NADPH + H+ (R04725, EC 1.3.1.10). Catalysed by enoyl-[acyl-carrier protein] reductase I: fabI.
Step 21: Dodecanoyl-[acyl-carrier protein] + Malonyl-[acyl-carrier protein] <=> 3-Oxotetradecanoyl-[acp]. Dodecanoyl-[acyl-carrier protein] + Malonyl-[acyl-carrier protein] <=> 3-Oxotetradecanoyl-[acp] + CO2 + Acyl-carrier protein (R04726, EC 2.3.1.179, 2.3.1.41). Catalysed by 3-oxoacyl-[acyl-carrier-protein] synthase I: XBW1_0619, fabB; 3-oxoacyl-[acyl-carrier-protein] synthase II: XBW1_0616, fabF, XBW1_3737, XBW1_3971, XBW1_4764.
Step 22: 3-Oxotetradecanoyl-[acp] <=> (3R)-3-Hydroxytetradecanoyl-[acyl-carrier protein]. (3R)-3-Hydroxytetradecanoyl-[acyl-carrier protein] + NADP+ <=> 3-Oxotetradecanoyl-[acp] + NADPH + H+ (R04566, EC 1.1.1.100). Catalysed by 3-oxoacyl-[acyl-carrier protein] reductase: fabG, XBW1_1580, yjgI.
Step 23: (3R)-3-Hydroxytetradecanoyl-[acyl-carrier protein] <=> trans-Tetradec-2-enoyl-[acp]. (3R)-3-Hydroxytetradecanoyl-[acyl-carrier protein] <=> trans-Tetradec-2-enoyl-[acp] + H2O (R04568, EC 4.2.1.59). Catalysed by 3-hydroxyacyl-[acyl-carrier protein] dehydratase / trans-2-decenoyl-[acyl-carrier protein] isomerase: fabA; 3-hydroxyacyl-[acyl-carrier-protein] dehydratase: XBW1_3967, XBW1_3968, fabZ.
Step 24: trans-Tetradec-2-enoyl-[acp] <=> Tetradecanoyl-[acp]. Tetradecanoyl-[acp] + NAD+ <=> trans-Tetradec-2-enoyl-[acp] + NADH + H+ (R04966, EC 1.3.1.9). Catalysed by enoyl-[acyl-carrier protein] reductase I: fabI. Alternatively: Tetradecanoyl-[acp] + NADP+ <=> trans-Tetradec-2-enoyl-[acp] + NADPH + H+ (R04967, EC 1.3.1.10). Catalysed by enoyl-[acyl-carrier protein] reductase I: fabI.
Step 25: Tetradecanoyl-[acp] + Malonyl-[acyl-carrier protein] <=> 3-Oxohexadecanoyl-[acp]. Tetradecanoyl-[acp] + Malonyl-[acyl-carrier protein] <=> 3-Oxohexadecanoyl-[acp] + CO2 + Acyl-carrier protein (R04968, EC 2.3.1.179, 2.3.1.41). Catalysed by 3-oxoacyl-[acyl-carrier-protein] synthase I: XBW1_0619, fabB; 3-oxoacyl-[acyl-carrier-protein] synthase II: XBW1_0616, fabF, XBW1_3737, XBW1_3971, XBW1_4764.
Step 26: 3-Oxohexadecanoyl-[acp] <=> (3R)-3-Hydroxypalmitoyl-[acyl-carrier protein]. (3R)-3-Hydroxypalmitoyl-[acyl-carrier protein] + NADP+ <=> 3-Oxohexadecanoyl-[acp] + NADPH + H+ (R04543, EC 1.1.1.100). Catalysed by 3-oxoacyl-[acyl-carrier protein] reductase: fabG, XBW1_1580, yjgI.
Step 27: (3R)-3-Hydroxypalmitoyl-[acyl-carrier protein] <=> trans-Hexadec-2-enoyl-[acp]. (3R)-3-Hydroxypalmitoyl-[acyl-carrier protein] <=> trans-Hexadec-2-enoyl-[acp] + H2O (R04544, EC 4.2.1.59). Catalysed by 3-hydroxyacyl-[acyl-carrier protein] dehydratase / trans-2-decenoyl-[acyl-carrier protein] isomerase: fabA; 3-hydroxyacyl-[acyl-carrier-protein] dehydratase: XBW1_3967, XBW1_3968, fabZ.
Step 28: trans-Hexadec-2-enoyl-[acp] <=> Hexadecanoyl-[acp]. Hexadecanoyl-[acp] + NAD+ <=> trans-Hexadec-2-enoyl-[acp] + NADH + H+ (R04969, EC 1.3.1.9). Catalysed by enoyl-[acyl-carrier protein] reductase I: fabI. Alternatively: Hexadecanoyl-[acp] + NADP+ <=> trans-Hexadec-2-enoyl-[acp] + NADPH + H+ (R04970, EC 1.3.1.10). Catalysed by enoyl-[acyl-carrier protein] reductase I: fabI.

beta-Oxidation (module M00087, complete in this genome)
Step 1: Palmitoyl-CoA <=> trans-Hexadec-2-enoyl-CoA. Palmitoyl-CoA + FAD <=> trans-Hexadec-2-enoyl-CoA + FADH2 (R01279, EC 1.3.3.6, 1.3.99.-). Catalysed by acyl-CoA oxidase: XBW1_2150; acyl-CoA dehydrogenase: fadE (XBW1_3680).
Step 2: trans-Hexadec-2-enoyl-CoA <=> (S)-3-Hydroxyhexadecanoyl-CoA. (S)-3-Hydroxyhexadecanoyl-CoA <=> trans-Hexadec-2-enoyl-CoA + H2O (R04738, EC 4.2.1.17). Catalysed by enoyl-CoA hydratase: paaF (XBW1_0159); 3-hydroxyacyl-CoA dehydrogenase / enoyl-CoA hydratase / 3-hydroxybutyryl-CoA epimerase: fadJ (XBW1_1859); 3-hydroxyacyl-CoA dehydrogenase / enoyl-CoA hydratase / 3-hydroxybutyryl-CoA epimerase / enoyl-CoA isomerase: fadB (XBW1_4065).
Step 3: (S)-3-Hydroxyhexadecanoyl-CoA <=> 3-Oxopalmitoyl-CoA. (S)-3-Hydroxyhexadecanoyl-CoA + NAD+ <=> 3-Oxopalmitoyl-CoA + NADH + H+ (R04737, EC 1.1.1.35). Catalysed by 3-hydroxyacyl-CoA dehydrogenase / enoyl-CoA hydratase / 3-hydroxybutyryl-CoA epimerase: fadJ; 3-hydroxyacyl-CoA dehydrogenase / enoyl-CoA hydratase / 3-hydroxybutyryl-CoA epimerase / enoyl-CoA isomerase: fadB.
Step 4: 3-Oxopalmitoyl-CoA <=> Tetradecanoyl-CoA + Acetyl-CoA. Tetradecanoyl-CoA + Acetyl-CoA <=> CoA + 3-Oxopalmitoyl-CoA (R03991, EC 2.3.1.16). Catalysed by acetyl-CoA acyltransferase: fadI (XBW1_1858), fadA (XBW1_4066).
Step 5: Tetradecanoyl-CoA <=> trans-Tetradec-2-enoyl-CoA. Tetradecanoyl-CoA + FAD <=> trans-Tetradec-2-enoyl-CoA + FADH2 (R03990, EC 1.3.3.6, 1.3.99.-). Catalysed by acyl-CoA oxidase: XBW1_2150; acyl-CoA dehydrogenase: fadE.
Step 6: trans-Tetradec-2-enoyl-CoA <=> (S)-3-Hydroxytetradecanoyl-CoA. (S)-3-Hydroxytetradecanoyl-CoA <=> trans-Tetradec-2-enoyl-CoA + H2O (R04740, EC 4.2.1.17). Catalysed by enoyl-CoA hydratase: paaF; 3-hydroxyacyl-CoA dehydrogenase / enoyl-CoA hydratase / 3-hydroxybutyryl-CoA epimerase: fadJ; 3-hydroxyacyl-CoA dehydrogenase / enoyl-CoA hydratase / 3-hydroxybutyryl-CoA epimerase / enoyl-CoA isomerase: fadB.
Step 7: (S)-3-Hydroxytetradecanoyl-CoA <=> 3-Oxotetradecanoyl-CoA. (S)-3-Hydroxytetradecanoyl-CoA + NAD+ <=> 3-Oxotetradecanoyl-CoA + NADH (R04739, EC 1.1.1.35). Catalysed by 3-hydroxyacyl-CoA dehydrogenase / enoyl-CoA hydratase / 3-hydroxybutyryl-CoA epimerase: fadJ; 3-hydroxyacyl-CoA dehydrogenase / enoyl-CoA hydratase / 3-hydroxybutyryl-CoA epimerase / enoyl-CoA isomerase: fadB.
Step 8: 3-Oxotetradecanoyl-CoA <=> Lauroyl-CoA + Acetyl-CoA. Lauroyl-CoA + Acetyl-CoA <=> CoA + 3-Oxotetradecanoyl-CoA (R03858, EC 2.3.1.16). Catalysed by acetyl-CoA acyltransferase: fadI, fadA.
Step 9: Lauroyl-CoA <=> 2-trans-Dodecenoyl-CoA. Lauroyl-CoA + FAD <=> 2-trans-Dodecenoyl-CoA + FADH2 (R03857, EC 1.3.3.6, 1.3.99.-). Catalysed by acyl-CoA oxidase: XBW1_2150; acyl-CoA dehydrogenase: fadE.
Step 10: 2-trans-Dodecenoyl-CoA <=> (S)-3-Hydroxydodecanoyl-CoA. (S)-3-Hydroxydodecanoyl-CoA <=> 2-trans-Dodecenoyl-CoA + H2O (R04170, EC 4.2.1.17). Catalysed by enoyl-CoA hydratase: paaF; 3-hydroxyacyl-CoA dehydrogenase / enoyl-CoA hydratase / 3-hydroxybutyryl-CoA epimerase: fadJ; 3-hydroxyacyl-CoA dehydrogenase / enoyl-CoA hydratase / 3-hydroxybutyryl-CoA epimerase / enoyl-CoA isomerase: fadB.
Step 11: (S)-3-Hydroxydodecanoyl-CoA <=> 3-Oxododecanoyl-CoA. (S)-3-Hydroxydodecanoyl-CoA + NAD+ <=> 3-Oxododecanoyl-CoA + NADH + H+ (R04741, EC 1.1.1.35). Catalysed by 3-hydroxyacyl-CoA dehydrogenase / enoyl-CoA hydratase / 3-hydroxybutyryl-CoA epimerase: fadJ; 3-hydroxyacyl-CoA dehydrogenase / enoyl-CoA hydratase / 3-hydroxybutyryl-CoA epimerase / enoyl-CoA isomerase: fadB.
Step 12: 3-Oxododecanoyl-CoA <=> Decanoyl-CoA + Acetyl-CoA. Decanoyl-CoA + Acetyl-CoA <=> CoA + 3-Oxododecanoyl-CoA (R04742, EC 2.3.1.16). Catalysed by acetyl-CoA acyltransferase: fadI, fadA.
Step 13: Decanoyl-CoA <=> trans-Dec-2-enoyl-CoA. Decanoyl-CoA + FAD <=> trans-Dec-2-enoyl-CoA + FADH2 (R04754, EC 1.3.3.6, 1.3.99.-). Catalysed by acyl-CoA oxidase: XBW1_2150; acyl-CoA dehydrogenase: fadE.
Step 14: trans-Dec-2-enoyl-CoA <=> (S)-Hydroxydecanoyl-CoA. (S)-Hydroxydecanoyl-CoA <=> trans-Dec-2-enoyl-CoA + H2O (R04744, EC 4.2.1.17). Catalysed by enoyl-CoA hydratase: paaF; 3-hydroxyacyl-CoA dehydrogenase / enoyl-CoA hydratase / 3-hydroxybutyryl-CoA epimerase: fadJ; 3-hydroxyacyl-CoA dehydrogenase / enoyl-CoA hydratase / 3-hydroxybutyryl-CoA epimerase / enoyl-CoA isomerase: fadB.
Step 15: (S)-Hydroxydecanoyl-CoA <=> 3-Oxodecanoyl-CoA. Reaction R04743. No gene is listed for this step.
Step 16: 3-Oxodecanoyl-CoA <=> Octanoyl-CoA + Acetyl-CoA. Octanoyl-CoA + Acetyl-CoA <=> CoA + 3-Oxodecanoyl-CoA (R03778, EC 2.3.1.16). Catalysed by acetyl-CoA acyltransferase: fadI, fadA.
Step 17: Octanoyl-CoA <=> trans-Oct-2-enoyl-CoA. Octanoyl-CoA + FAD <=> trans-Oct-2-enoyl-CoA + FADH2 (R03777, EC 1.3.3.6, 1.3.99.-). Catalysed by acyl-CoA oxidase: XBW1_2150; acyl-CoA dehydrogenase: fadE.
Step 18: trans-Oct-2-enoyl-CoA <=> (S)-3-Hydroxyoctanoyl-CoA. (S)-3-Hydroxyoctanoyl-CoA <=> trans-Oct-2-enoyl-CoA + H2O (R04746, EC 4.2.1.17). Catalysed by enoyl-CoA hydratase: paaF; 3-hydroxyacyl-CoA dehydrogenase / enoyl-CoA hydratase / 3-hydroxybutyryl-CoA epimerase: fadJ; 3-hydroxyacyl-CoA dehydrogenase / enoyl-CoA hydratase / 3-hydroxybutyryl-CoA epimerase / enoyl-CoA isomerase: fadB.
Step 19: (S)-3-Hydroxyoctanoyl-CoA <=> 3-Oxooctanoyl-CoA. (S)-3-Hydroxyoctanoyl-CoA + NAD+ <=> 3-Oxooctanoyl-CoA + NADH + H+ (R04745, EC 1.1.1.35). Catalysed by 3-hydroxyacyl-CoA dehydrogenase / enoyl-CoA hydratase / 3-hydroxybutyryl-CoA epimerase: fadJ; 3-hydroxyacyl-CoA dehydrogenase / enoyl-CoA hydratase / 3-hydroxybutyryl-CoA epimerase / enoyl-CoA isomerase: fadB.
Step 20: 3-Oxooctanoyl-CoA <=> Hexanoyl-CoA + Acetyl-CoA. Hexanoyl-CoA + Acetyl-CoA <=> CoA + 3-Oxooctanoyl-CoA (R04747, EC 2.3.1.16). Catalysed by acetyl-CoA acyltransferase: fadI, fadA.
Step 21: Hexanoyl-CoA <=> trans-Hex-2-enoyl-CoA. Hexanoyl-CoA + FAD <=> trans-Hex-2-enoyl-CoA + FADH2 (R04751, EC 1.3.3.6, 1.3.99.-). Catalysed by acyl-CoA oxidase: XBW1_2150; acyl-CoA dehydrogenase: fadE.
Step 22: trans-Hex-2-enoyl-CoA <=> (S)-Hydroxyhexanoyl-CoA. (S)-Hydroxyhexanoyl-CoA <=> trans-Hex-2-enoyl-CoA + H2O (R04749, EC 4.2.1.17). Catalysed by enoyl-CoA hydratase: paaF; 3-hydroxyacyl-CoA dehydrogenase / enoyl-CoA hydratase / 3-hydroxybutyryl-CoA epimerase: fadJ; 3-hydroxyacyl-CoA dehydrogenase / enoyl-CoA hydratase / 3-hydroxybutyryl-CoA epimerase / enoyl-CoA isomerase: fadB.
Step 23: (S)-Hydroxyhexanoyl-CoA <=> 3-Oxohexanoyl-CoA. (S)-Hydroxyhexanoyl-CoA + NAD+ <=> 3-Oxohexanoyl-CoA + NADH + H+ (R04748, EC 1.1.1.35). Catalysed by 3-hydroxyacyl-CoA dehydrogenase / enoyl-CoA hydratase / 3-hydroxybutyryl-CoA epimerase: fadJ; 3-hydroxyacyl-CoA dehydrogenase / enoyl-CoA hydratase / 3-hydroxybutyryl-CoA epimerase / enoyl-CoA isomerase: fadB.
Step 24: 3-Oxohexanoyl-CoA <=> Butanoyl-CoA + Acetyl-CoA. Acetyl-CoA + Butanoyl-CoA <=> CoA + 3-Oxohexanoyl-CoA (R01177, EC 2.3.1.16). Catalysed by acetyl-CoA acyltransferase: fadI, fadA.
Step 25: Butanoyl-CoA <=> Crotonoyl-CoA. Butanoyl-CoA + FAD <=> FADH2 + Crotonoyl-CoA (R01175, EC 1.3.3.6, 1.3.99.-). Catalysed by acyl-CoA oxidase: XBW1_2150; acyl-CoA dehydrogenase: fadE.
Step 26: Crotonoyl-CoA <=> (S)-3-Hydroxybutanoyl-CoA. (S)-3-Hydroxybutanoyl-CoA <=> Crotonoyl-CoA + H2O (R03026, EC 4.2.1.17). Catalysed by enoyl-CoA hydratase: paaF; 3-hydroxyacyl-CoA dehydrogenase / enoyl-CoA hydratase / 3-hydroxybutyryl-CoA epimerase: fadJ; 3-hydroxyacyl-CoA dehydrogenase / enoyl-CoA hydratase / 3-hydroxybutyryl-CoA epimerase / enoyl-CoA isomerase: fadB.
Step 27: (S)-3-Hydroxybutanoyl-CoA <=> Acetoacetyl-CoA. (S)-3-Hydroxybutanoyl-CoA + NAD+ <=> Acetoacetyl-CoA + NADH + H+ (R01975, EC 1.1.1.35). Catalysed by 3-hydroxyacyl-CoA dehydrogenase / enoyl-CoA hydratase / 3-hydroxybutyryl-CoA epimerase: fadJ; 3-hydroxyacyl-CoA dehydrogenase / enoyl-CoA hydratase / 3-hydroxybutyryl-CoA epimerase / enoyl-CoA isomerase: fadB.
Step 28: Acetoacetyl-CoA <=> Acetyl-CoA. 2 Acetyl-CoA <=> CoA + Acetoacetyl-CoA (R00238, EC 2.3.1.16). Catalysed by acetyl-CoA acyltransferase: fadI, fadA.

Tetrahydrofolate biosynthesis, GTP => THF (module M00126, complete in this genome)
Step 1: GTP <=> Formamidopyrimidine nucleoside triphosphate. GTP + H2O <=> Formamidopyrimidine nucleoside triphosphate (R00428, EC 3.5.4.16). Catalysed by GTP cyclohydrolase IA: folE (XBW1_3401).
Step 2: Formamidopyrimidine nucleoside triphosphate <=> 2,5-Diaminopyrimidine nucleoside triphosphate. Formamidopyrimidine nucleoside triphosphate + H2O <=> 2,5-Diaminopyrimidine nucleoside triphosphate + Formate (R05046, EC 3.5.4.16). Catalysed by GTP cyclohydrolase IA: folE.
Step 3: 2,5-Diaminopyrimidine nucleoside triphosphate <=> 2,5-Diamino-6-(5'-triphosphoryl-3',4'-trihydroxy-2'-oxopentyl)-amino-4-oxopyrimidine (R05048, EC 3.5.4.16). Catalysed by GTP cyclohydrolase IA: folE.
Step 4: 2,5-Diamino-6-(5'-triphosphoryl-3',4'-trihydroxy-2'-oxopentyl)-amino-4-oxopyrimidine <=> 7,8-Dihydroneopterin 3'-triphosphate. 7,8-Dihydroneopterin 3'-triphosphate + H2O <=> 2,5-Diamino-6-(5'-triphosphoryl-3',4'-trihydroxy-2'-oxopentyl)-amino-4-oxopyrimidine (R04639, EC 3.5.4.16). Catalysed by GTP cyclohydrolase IA: folE.
Step 5: 7,8-Dihydroneopterin 3'-triphosphate <=> Dihydroneopterin phosphate. 7,8-Dihydroneopterin 3'-triphosphate + H2O <=> Dihydroneopterin phosphate + Diphosphate (R04638, EC 3.6.1.67). Catalysed by dihydroneopterin triphosphate diphosphatase: nudB (XBW1_1940).
Step 6: Dihydroneopterin phosphate <=> 7,8-Dihydroneopterin. Reaction R04621. No gene is listed for this step.
Step 7: 7,8-Dihydroneopterin <=> 6-(Hydroxymethyl)-7,8-dihydropterin. 7,8-Dihydroneopterin <=> Glycolaldehyde + 6-(Hydroxymethyl)-7,8-dihydropterin (R03504, EC 4.1.2.25). Catalysed by 7,8-dihydroneopterin aldolase/epimerase/oxygenase: folB (XBW1_0664).
Step 8: 6-(Hydroxymethyl)-7,8-dihydropterin <=> 6-Hydroxymethyl-7,8-dihydropterin diphosphate. ATP + 6-(Hydroxymethyl)-7,8-dihydropterin <=> AMP + 6-Hydroxymethyl-7,8-dihydropterin diphosphate (R03503, EC 2.7.6.3). Catalysed by 2-amino-4-hydroxy-6-hydroxymethyldihydropteridine diphosphokinase: folK (XBW1_3987).
Step 9: From the product of step 7: 6-(Hydroxymethyl)-7,8-dihydropterin <=> Dihydropteroate. 6-(Hydroxymethyl)-7,8-dihydropterin + 4-Aminobenzoate <=> Dihydropteroate + H2O (R03066, EC 2.5.1.15). Catalysed by dihydropteroate synthase: folP (XBW1_4419).
Step 10: From the product of step 8: 6-Hydroxymethyl-7,8-dihydropterin diphosphate <=> Dihydropteroate. 6-Hydroxymethyl-7,8-dihydropterin diphosphate + 4-Aminobenzoate <=> Diphosphate + Dihydropteroate (R03067, EC 2.5.1.15). Catalysed by dihydropteroate synthase: folP.
Step 11: Dihydropteroate <=> Dihydrofolate. ATP + Dihydropteroate + L-Glutamate <=> ADP + Orthophosphate + Dihydrofolate (R02237, EC 6.3.2.12, 6.3.2.17). Catalysed by dihydrofolate synthase / folylpolyglutamate synthase: folC (XBW1_3118).
Step 12: Dihydrofolate <=> Tetrahydrofolate. Tetrahydrofolate + NAD+ <=> Dihydrofolate + NADH + H+ (R00936, EC 1.5.1.3). Catalysed by dihydrofolate reductase: folA (XBW1_0683). Alternatively: Tetrahydrofolate + NADP+ <=> Dihydrofolate + NADPH + H+ (R00939, EC 1.5.1.3). Catalysed by dihydrofolate reductase: folA.

Pentose phosphate pathway (Pentose phosphate cycle) (module M00004, complete in this genome)
Step 1: beta-D-Glucose 6-phosphate <=> D-Glucono-1,5-lactone 6-phosphate. beta-D-Glucose 6-phosphate + NADP+ <=> D-Glucono-1,5-lactone 6-phosphate + NADPH + H+ (R02736, EC 1.1.1.363, 1.1.1.49). Catalysed by glucose-6-phosphate 1-dehydrogenase: zwf (XBW1_1954). Alternatively: beta-D-Glucose 6-phosphate + NAD+ <=> D-Glucono-1,5-lactone 6-phosphate + NADH + H+ (R10907, EC 1.1.1.363). Catalysed by glucose-6-phosphate 1-dehydrogenase: zwf.
Step 2: D-Glucono-1,5-lactone 6-phosphate <=> 6-Phospho-D-gluconate. D-Glucono-1,5-lactone 6-phosphate + H2O <=> 6-Phospho-D-gluconate (R02035, EC 3.1.1.31). Catalysed by 6-phosphogluconolactonase: pgl (XBW1_3466).
Step 3: 6-Phospho-D-gluconate <=> D-Ribulose 5-phosphate. 6-Phospho-D-gluconate + NADP+ <=> D-Ribulose 5-phosphate + CO2 + NADPH + H+ (R01528, EC 1.1.1.44). Catalysed by 6-phosphogluconate dehydrogenase: gnd (XBW1_3381). Alternatively: 6-Phospho-D-gluconate + NAD+ <=> D-Ribulose 5-phosphate + CO2 + NADH + H+ (R10221, EC 1.1.1.343). Catalysed by 6-phosphogluconate dehydrogenase: gnd.
Step 4: D-Ribulose 5-phosphate <=> D-Xylulose 5-phosphate (R01529, EC 5.1.3.1). Catalysed by ribulose-phosphate 3-epimerase: rpe (XBW1_0056).
Step 5: From the product of step 3: D-Ribulose 5-phosphate <=> D-Ribose 5-phosphate. D-Ribose 5-phosphate <=> D-Ribulose 5-phosphate (R01056, EC 5.3.1.6). Catalysed by ribose 5-phosphate isomerase A: rpiA (XBW1_3881).
Step 6: D-Ribose 5-phosphate + D-Xylulose 5-phosphate <=> Sedoheptulose 7-phosphate + D-Glyceraldehyde 3-phosphate. Sedoheptulose 7-phosphate + D-Glyceraldehyde 3-phosphate <=> D-Ribose 5-phosphate + D-Xylulose 5-phosphate (R01641, EC 2.2.1.1). Catalysed by transketolase: tktA (XBW1_1439).
Step 7: Sedoheptulose 7-phosphate + D-Glyceraldehyde 3-phosphate <=> D-Erythrose 4-phosphate + D-Fructose 6-phosphate (R08575, EC 2.2.1.2). Catalysed by transaldolase: tal (XBW1_1094).
Step 8: D-Erythrose 4-phosphate + D-Xylulose 5-phosphate <=> D-Fructose 6-phosphate + D-Glyceraldehyde 3-phosphate. D-Fructose 6-phosphate + D-Glyceraldehyde 3-phosphate <=> D-Erythrose 4-phosphate + D-Xylulose 5-phosphate (R01067, EC 2.2.1.1). Catalysed by transketolase: tktA.
Step 9: D-Fructose 6-phosphate <=> alpha-D-Glucose 6-phosphate. alpha-D-Glucose 6-phosphate <=> D-Fructose 6-phosphate (R13199, EC 5.3.1.9). Catalysed by glucose-6-phosphate isomerase: pgi (XBW1_4126).
Step 10: alpha-D-Glucose 6-phosphate <=> beta-D-Glucose 6-phosphate (R02739, EC 5.1.3.15, 5.3.1.9). Catalysed by glucose-6-phosphate 1-epimerase: yeaD (XBW1_2245); glucose-6-phosphate isomerase: pgi.

Citrate cycle (TCA cycle, Krebs cycle) (module M00009, complete in this genome)
Step 1: Acetyl-CoA + Oxaloacetate <=> Citrate. Citrate + CoA <=> Acetyl-CoA + H2O + Oxaloacetate (R00351, EC 2.3.3.1, 2.3.3.5). Catalysed by citrate synthase: gltA (XBW1_3500); 2-methylcitrate synthase: prpC (XBW1_1631), XBW1_3728.
Step 2: Citrate <=> Isocitrate. Citrate <=> cis-Aconitate + H2O (R01325, EC 4.2.1.3). Catalysed by aconitate hydratase: acnA (XBW1_2034); aconitate hydratase 2 / 2-methylisocitrate dehydratase: acnB (XBW1_3888). Then: Isocitrate <=> cis-Aconitate + H2O (R01900, EC 4.2.1.3). Catalysed by aconitate hydratase: acnA; aconitate hydratase 2 / 2-methylisocitrate dehydratase: acnB. Alternatively: Citrate <=> Isocitrate (R01324, EC 4.2.1.3). Catalysed by aconitate hydratase: acnA; aconitate hydratase 2 / 2-methylisocitrate dehydratase: acnB.
Step 3: Isocitrate <=> 2-Oxoglutarate. Isocitrate + NADP+ <=> Oxalosuccinate + NADPH + H+ (R01899, EC 1.1.1.42). Catalysed by isocitrate dehydrogenase: icd (XBW1_2457). Then: Oxalosuccinate <=> 2-Oxoglutarate + CO2 (R00268, EC 1.1.1.42). Catalysed by isocitrate dehydrogenase: icd. Alternatively: Isocitrate + NADP+ <=> 2-Oxoglutarate + CO2 + NADPH + H+ (R00267, EC 1.1.1.42). Catalysed by isocitrate dehydrogenase: icd.
Step 4: 2-Oxoglutarate + Enzyme N6-(lipoyl)lysine => [Dihydrolipoyllysine-residue succinyltransferase] S-succinyldihydrolipoyllysine. 2-Oxoglutarate + Thiamin diphosphate <=> 3-Carboxy-1-hydroxypropyl-ThPP + CO2 (R00621, EC 1.2.4.2). Catalysed by 2-oxoglutarate dehydrogenase E1 component: sucA (XBW1_3495). Then: 3-Carboxy-1-hydroxypropyl-ThPP + Enzyme N6-(lipoyl)lysine <=> [Dihydrolipoyllysine-residue succinyltransferase] S-succinyldihydrolipoyllysine + Thiamin diphosphate (R03316, EC 1.2.4.2). Catalysed by 2-oxoglutarate dehydrogenase E1 component: sucA. Alternatively: 2-Oxoglutarate + Enzyme N6-(lipoyl)lysine <=> [Dihydrolipoyllysine-residue succinyltransferase] S-succinyldihydrolipoyllysine + CO2 (R01700, EC 1.2.4.2). Catalysed by 2-oxoglutarate dehydrogenase E1 component: sucA.
Step 5: [Dihydrolipoyllysine-residue succinyltransferase] S-succinyldihydrolipoyllysine => Succinyl-CoA + Enzyme N6-(dihydrolipoyl)lysine. Succinyl-CoA + Enzyme N6-(dihydrolipoyl)lysine <=> CoA + [Dihydrolipoyllysine-residue succinyltransferase] S-succinyldihydrolipoyllysine (R02570, EC 2.3.1.61). Catalysed by 2-oxoglutarate dehydrogenase E2 component (dihydrolipoamide succinyltransferase): sucB (XBW1_3494).
Step 6: Enzyme N6-(dihydrolipoyl)lysine <=> Enzyme N6-(lipoyl)lysine. Enzyme N6-(dihydrolipoyl)lysine + NAD+ <=> Enzyme N6-(lipoyl)lysine + NADH + H+ (R07618, EC 1.8.1.4). Catalysed by dihydrolipoyl dehydrogenase: lpdA (XBW1_3889).
Step 7: Succinyl-CoA <=> Succinate. ATP + Succinate + CoA <=> ADP + Orthophosphate + Succinyl-CoA (R00405, EC 6.2.1.5). Catalysed by succinyl-CoA synthetase alpha subunit: sucD (XBW1_3492); succinyl-CoA synthetase beta subunit: sucC (XBW1_3493).
